PWY-8148 in Bifidobacterium adolescentis
Subsystem of protein (wtscott31/megasphaera-mjr8396c-gem), a genome-scale metabolic model of Bifidobacterium adolescentis. It holds 6 reactions and 1 gene.

- ATP + NAD → H+ + ADP + NADP in the cytosol. ATP:NAD+ 2'-phosphotransferase (EC 2.7.1.23), encoded by WP_011743267.1.
- NAD + GTP → H+ + NADP + GDP in the cytosol. NAD kinase (GTP) (EC 2.7.1.23), encoded by WP_011743267.1.
- NAD + dATP → H+ + NADP + dADP in the cytosol. NAD kinase (dATP) (EC 2.7.1.23), encoded by WP_011743267.1.
- NAD + dGTP → H+ + NADP + dGDP in the cytosol. NAD kinase (dGTP) (EC 2.7.1.23), encoded by WP_011743267.1.
- NAD + dCTP → H+ + NADP + dCDP in the cytosol. NAD kinase (dCTP) (EC 2.7.1.23), encoded by WP_011743267.1.
- NAD + TTP → H+ + NADP + dTDP in the cytosol. NAD kinase (dTTP) (EC 2.7.1.23), encoded by WP_011743267.1.